Aminoacyl-tRNA biosynthesis in Coprococcus sp. CAG:782 (metagenomic species pangenome msp_0668)
Subsystem of Gut microbiome atlas model msp_0668, a genome-scale metabolic model of Coprococcus sp. CAG:782 (metagenomic species pangenome msp_0668). It holds 17 reactions.
The model file names no subsystems; reactions are grouped by the subsystem or pathway that their identifiers have in BiGG, VMH, KEGG or MetaCyc, so a group may be only a fragment of its pathway.

reaction | equation | compartment | EC | gene rule | PMID
L-Tyrosine:tRNA(Tyr) ligase (AMP-forming) | ATP + H+ + L-Tyrosine + tRNA(Tyr) → PPi + AMP + L-Tyrosyl-tRNA(Tyr) | cytosol | 6.1.1.1 | - | -
L-Alanine:tRNA(Ala) ligase (AMP-forming) | ATP + L-Alanine + H+ + tRNA(Ala) → PPi + AMP + L-Alanyl-tRNA | cytosol | 6.1.1.7 | - | -
L-Arginine:tRNA(Arg) ligase (AMP-forming) | ATP + L-Arginine + H+ + tRNA(Arg) → PPi + AMP + L-Arginyl-tRNA | cytosol | 6.1.1.19 | - | -
L-Cysteine:tRNA(Cys) ligase (AMP-forming) | ATP + H+ + L-Cysteine + tRNA(Cys) → PPi + AMP + L-Cysteinyl-tRNA(Cys) | cytosol | 6.1.1.16 | - | -
L-Glutamine:tRNA(Gln) ligase (AMP-forming) | ATP + L-Glutamine + H+ + tRNA(Gln) → PPi + AMP + Gln-tRNA(Gln) | cytosol | 6.1.1.18 | - | -
Glycine:tRNA(Gly) ligase (AMP-forming) | ATP + Glycine + H+ + tRNA(Gly) → PPi + AMP + Glycyl-tRNA(Gly) | cytosol | 6.1.1.14 | - | -
L-Histidine:tRNA(His) ligase (AMP-forming) | ATP + H+ + L-Histidine + tRNA(His) → PPi + AMP + L-Histidyl-tRNA(His) | cytosol | 6.1.1.21 | - | -
L-Isoleucine:tRNA(Ile) ligase (AMP-forming) | ATP + H+ + L-Isoleucine + tRNA(Ile) → PPi + AMP + L-Isoleucyl-tRNA(Ile) | cytosol | 6.1.1.5 | - | -
L-Leucine:tRNA(Leu) ligase (AMP-forming) | ATP + H+ + L-Leucine + tRNA(Leu) → PPi + AMP + L-Leucyl-tRNA | cytosol | 6.1.1.4 | - | -
L-Methionine:tRNAMet ligase (AMP-forming) | ATP + L-Methionine + H+ + tRNA(Met) → PPi + AMP + L-Methionyl-tRNA | cytosol | 6.1.1.10 | - | -
L-Phenylalanine:tRNA(Ala) ligase (AMP-forming) | ATP + L-Phenylalanine + H+ + tRNA(Phe) → PPi + AMP + L-Phenylalanyl-tRNA(Phe) | cytosol | 6.1.1.20 | - | -
L-Proline:tRNA(Pro) ligase (AMP-forming) | ATP + H+ + L-Proline + tRNA(Pro) → PPi + AMP + L-Prolyl-tRNA(Pro) | cytosol | 6.1.1.15 | - | -
L-Serine:tRNA(Ser) ligase (AMP-forming) | ATP + L-Serine + tRNA(Ser) → PPi + AMP + L-Seryl-tRNA(Ser) | cytosol | 6.1.1.11 | - | -
L-Threonine:tRNA(Thr) ligase (AMP-forming) | ATP + L-Threonine + tRNA(Thr) → PPi + AMP + L-Threonyl-tRNA(Thr) | cytosol | 6.1.1.3 | - | -
L-Tryptophan -tRNA(Trp) ligase (AMP-forming) | ATP + L-Tryptophan + H+ + tRNA(Trp) → PPi + AMP + L-Tryptophanyl-tRNA(Trp) | cytosol | 6.1.1.2 | - | -
L-Valine:tRNAVal ligase (AMP-forming) | ATP + H+ + L-Valine + tRNA(Val) → PPi + AMP + L-Valyl-tRNA(Val) | cytosol | 6.1.1.9 | - | -
L-Aspartate:tRNA(Asp) ligase (AMP-forming) | ATP + L-Aspartate + H+ + tRNA(Asp) → PPi + AMP + L-Aspartyl-tRNA(Asp) | cytosol | 6.1.1.12, 6.1.1.23 | - | -